One subsystem of Bacteroides fragilis 638R (maitevs/proyecto_redes), a genome-scale metabolic model of Bacteroides fragilis 638R: 21 reactions and 18 genes.
The model file names no subsystems; reactions are grouped by the subsystem or pathway that their identifiers have in BiGG, VMH, KEGG or MetaCyc, so a group may be only a fragment of its pathway.

reaction | equation | compartment | EC | gene rule | PMID
3-deoxy-D-arabino-heptulosonate 7-phosphate synthetase | D-Erythrose 4-phosphate + H2O + Phosphoenolpyruvate -> 2-Dehydro-3-deoxy-D-arabino-heptonate 7-phosphate + phosphate | cytosol | 2.5.1.54 | 862962_26_peg_3949 | -
3-dehydroquinate synthase | 2-Dehydro-3-deoxy-D-arabino-heptonate 7-phosphate -> 3-Dehydroquinate + phosphate | cytosol | 4.2.3.4 | 862962_26_peg_739 | -
3-dehydroquinate dehydratase, irreversible | 3-Dehydroquinate -> 3-Dehydroshikimate + H2O | cytosol | 4.2.1.10 | 862962_26_peg_4558 | -
Shikimate dehydrogenase | 3-Dehydroshikimate + H+ + NADPH <-> NADP+ + Shikimate | cytosol | 1.1.1.25, 1.1.1.282 | 862962_26_peg_916 | -
Shikimate kinase | ATP-energy + Shikimate -> ADP + H+ + Shikimate 5-phosphate | cytosol | 2.7.1.71 | 862962_26_peg_184 | -
3-phosphoshikimate 1-carboxyvinyltransferase | Phosphoenolpyruvate + Shikimate 5-phosphate <-> 5-O-(1-Carboxyvinyl)-3-phosphoshikimate + phosphate | cytosol | 2.5.1.19 | 862962_26_peg_733 | -
Chorismate synthase | 5-O-(1-Carboxyvinyl)-3-phosphoshikimate -> Chorismate + phosphate | cytosol | 4.2.3.5 | 862962_26_peg_3752 | -
Anthranilate synthase | Chorismate + L-glutamine -> Anthranilate + L-glutamate + H+ + Pyruvate | cytosol | 4.1.3.27 | 862962_26_peg_2757 and 862962_26_peg_2758 | -
Anthranilate phosphoribosyltransferase | Anthranilate + 5-Phospho-alpha-D-ribose 1-diphosphate -> Diphosphate + N-(5-Phospho-D-ribosyl)anthranilate | cytosol | 2.4.2.18 | 862962_26_peg_2759 | -
Phenylalanine Transaminase | 2-Oxoglutarate + L-phenylalanine <-> L-glutamate + Keto-phenylpyruvate | cytosol | 2.6.1.1, 2.6.1.5, 2.6.1.57 | 862962_3_peg_3119 | -
Tyrosine Transaminase | 2-Oxoglutarate + L-tyrosine <-> 3-(4-hydroxyphenyl)pyruvate + L-glutamate | cytosol | 2.6.1.1, 2.6.1.5, 2.6.1.57 | 862962_3_peg_3119 | -
Indolepyruvate ferredoxin oxidoreductase (hydroxyphenylpyvurate) | 3-(4-hydroxyphenyl)pyruvate + CoA + Oxidized-Ferredoxin + H+ <-> CO2 + Reduced-Ferredoxin + 4-Hydroxyphenylacetyl-CoA | cytosol | - | - | -
Indolepyruvate ferredoxin oxidoreductase (phenylpyvurate) | CoA + Oxidized-Ferredoxin + H+ + Keto-phenylpyruvate <-> CO2 + Reduced-Ferredoxin + Phenylacetyl-CoA(4-) | cytosol | - | - | -
Chorismate mutase | Chorismate -> Prephenate | cytosol | 5.4.99.5 | 862962_26_peg_3949 | -
Prephenate dehydratase | H+ + Prephenate -> CO2 + H2O + Keto-phenylpyruvate | cytosol | 4.2.1.51, 4.2.1.91 | 862962_26_peg_3947 | -
Prephenate dehydrogenase | NAD+ + Prephenate -> 3-(4-hydroxyphenyl)pyruvate + CO2 + NADH | cytosol | 1.3.1.12 | 862962_26_peg_3950 | -
PrephenateNADP+ oxidoreductase(decarboxylating) | NADP+ + Prephenate -> 3-(4-hydroxyphenyl)pyruvate + CO2 + NADPH | cytosol | 1.3.1.13 | 862962_26_peg_3950 | -
Indole-3-glycerol-phosphate synthase | 1-(2-Carboxyphenylamino)-1-deoxy-D-ribulose 5-phosphate + H+ -> C-(3-Indolyl)-glycerol 3-phosphate + CO2 + H2O | cytosol | 4.1.1.48 | 862962_26_peg_2760 | -
Tryptophan synthase (indoleglycerol phosphate) | C-(3-Indolyl)-glycerol 3-phosphate + L-serine -> Glyceraldehyde 3-phosphate + H2O + L-tryptophan | cytosol | 4.2.1.20 | 862962_26_peg_1275 or (862962_3_peg_1722 and 862962_26_peg_2756 and 862962_26_peg_2762) | -
Tryptophan synthase (indoleglycerol phosphate) | C-(3-Indolyl)-glycerol 3-phosphate -> Glyceraldehyde 3-phosphate + Indole | cytosol | 4.1.2.8, 4.2.1.20 | 862962_26_peg_1275 or (862962_3_peg_1722 and 862962_26_peg_2756 and 862962_26_peg_2762) | -
Tryptophan synthase (indole) | Indole + L-serine -> H2O + L-tryptophan | cytosol | 4.2.1.122, 4.2.1.20 | 862962_26_peg_1275 or (862962_3_peg_1722 and 862962_26_peg_2756 and 862962_26_peg_2762) | -

Subsystem: Tyrosine, Tryptophan, and Phenylalanine Metabolism